AGORA2 Streptococcus mitis SK1073: Lysine metabolism
Organism: Streptococcus mitis SK1073
9 reactions and 12 genes.

reaction | equation | compartment | EC | gene rule | PMID
ACCOALYS2: Lysine biosynthesis AAA pathway 2/AcetylCoA to Lysine | N2-Acetyl-L-aminoadipyl-delta-phosphate + Nicotinamide adenine dinucleotide phosphate - reduced => N2-Acetyl-L-aminoadipate semialdehyde + Nicotinamide adenine dinucleotide phosphate + hydrogenphosphate | cytosol | - | WP_000542464.1 or HMPREF9958_RS11900 | -
CELYSOR: N2-(D-1-carboxylethyl)-L-lysine:NADP+ oxidoreductase (L-lysine-forming) | Water + Lysopine + Nicotinamide adenine dinucleotide phosphate <=> proton + L-lysine + Nicotinamide adenine dinucleotide phosphate - reduced + Pyruvate | cytosol | - | WP_000689690.1 or HMPREF9958_RS12650 | -
LYSDC: lysine decarboxylase | proton + L-lysine => 1,5-Diaminopentane + Carbon dioxide | cytosol | 4.1.1.18 | WP_000661020.1 or HMPREF9958_RS05050 | -
4HTHDS: 4-hydroxy-tetrahydrodipicolinate synthase | L-Aspartate 4-semialdehyde + Pyruvate <=> 4-hydroxy-tetrahydrodipicolinate + Water + proton | cytosol | - | 1008452.3.1743.peg | -
4HTHDR: 4-hydroxy-tetrahydrodipicolinate reductase | 4-hydroxy-tetrahydrodipicolinate + proton + Nicotinamide adenine dinucleotide - reduced <=> Water + Nicotinamide adenine dinucleotide + 2,3,4,5-Tetrahydrodipicolinate | cytosol | - | 1008452.3.726.peg | -
26DAPLLATi: L,L-diaminopimelate aminotransferase (irreversible) | L-glutamate + Water + proton + 2,3,4,5-Tetrahydrodipicolinate => LL-2,6-Diaminoheptanedioate + 2-Oxoglutarate | cytosol | - | 1008452.3.271.peg | -
ACEDIPIT: Acetyl-L,L-diaminopimelate aminotransferase | 2-Oxoglutarate + N6-Acetyl-LL-2,6-diaminoheptanedioate <=> N Acetyl L 2 amino 6 oxopimelate + L-glutamate | cytosol | 2.6.1.- | 1008452.3.270.peg | -
SACCRPOR: N6-(L-1,3-Dicarboxypropyl)-L-lysine:NAD+ oxidoreductase | Water + Nicotinamide adenine dinucleotide + L-saccharopinate(1-) <=> L-allysine + L-glutamate + proton + Nicotinamide adenine dinucleotide - reduced | cytosol | - | WP_000562072.1 | -
DAPDAi: N-acetyl-L,L-diaminopimelate deacetylase irreversible | Water + N6-Acetyl-LL-2,6-diaminoheptanedioate => LL-2,6-Diaminoheptanedioate + Acetate | cytosol | - | HMPREF9958_RS04435 | -